One subsystem of AGORA2 Corynebacteriumruchotii ATCC 33806, a genome-scale metabolic model of Corynebacteriumruchotii ATCC 33806, version 2.01: 9 reactions and 8 genes.
Reactions are grouped by the subsystem they have in other AGORA2 strains.

1. acyl-carrier protein synthase, EC 2.7.8.7
   apoprotein + Coenzyme A → acyl carrier protein + proton + adenosine 3,5-bismonophosphate(4-)  (cytoplasm)
   Genes: CORMATOL_RS06675

2. 2 dehydropantoate 2 reductase, EC 1.1.1.169
   2-Dehydropantoate + proton + Nicotinamide adenine dinucleotide phosphate - reduced ⇌ Nicotinamide adenine dinucleotide phosphate + (R)-Pantoate  (cytoplasm)
   Genes: CORMATOL_RS11325 or CORMATOL_RS12330

3. pantothenate synthase, EC 6.3.2.1
   beta-alanine + ATP + (R)-Pantoate → AMP + proton + (R)-Pantothenate + Diphosphate  (cytoplasm)
   Genes: CORMATOL_RS08920

4. Pantothenate Kinase, EC 2.7.1.33
   ATP + (R)-Pantothenate → D-4-Phosphopantothenate + ADP + proton  (cytoplasm)
   Genes: CORMATOL_RS12530

5. Phosphopantothenate-Cysteine Ligase, EC 6.3.2.-, 6.3.2.5
   D-4-Phosphopantothenate + ATP + L-cysteine → N-((R)-4-Phosphopantothenoyl)-L-cysteine + AMP + proton + Diphosphate  (cytoplasm)
   Genes: CORMATOL_RS05540

6. Phosphopantothenoylcysteine Decarboxylase, EC 4.1.1.36
   N-((R)-4-Phosphopantothenoyl)-L-cysteine + proton → Carbon dioxide + Pantetheine 4-phosphate  (cytoplasm)
   Genes: CORMATOL_RS05540 and CORMATOL_RS05540

7. Phosphopantetheine Adenylyltransferase (Ec 2.7.7.3)
   ATP + proton + Pantetheine 4-phosphate → Dephospho-CoA + Diphosphate  (cytoplasm)
   Genes: CORMATOL_RS11125

8. Dephospho Coenzyme A Kinase, EC 2.7.1.24
   ATP + Dephospho-CoA → ADP + Coenzyme A + proton  (cytoplasm)
   Genes: CORMATOL_RS11060

9. (R)-4-Phosphopantothenate:L-Cysteine Ligase Ec:6.3.2.5
   D-4-Phosphopantothenate + CTP + L-cysteine → N-((R)-4-Phosphopantothenoyl)-L-cysteine + CMP + proton + Diphosphate  (cytoplasm)
   Genes: CORMATOL_RS05540

Genes: CORMATOL_RS06675, CORMATOL_RS11060, CORMATOL_RS11325, CORMATOL_RS12330, CORMATOL_RS08920, CORMATOL_RS12530, CORMATOL_RS05540, CORMATOL_RS11125

Subsystem: CoA synthesis